The Consensus Genome-Scale Metabolic Model of Yeast (SysBioChalmers/workshops): Peroxisome
Organism: Saccharomyces cerevisiae S288C
92 reactions and 21 genes.

1. acetyl-CoA C-acyltransferase (palmitoyl-CoA), EC 2.3.1.16
   3-oxooctadecanoyl-CoA + CoA -> acetyl-CoA + palmitoyl-CoA  (peroxisome)
   Genes: POT1
   MetaNetX MNXR95204

2. carnitine O-acetyltransferase, EC 2.3.1.7
   (R)-carnitine + acetyl-CoA -> CoA + O-acetylcarnitine  (peroxisome)
   Genes: CAT2
   MetaNetX MNXR96926

3. acyl-CoA oxidase (hexadecanoyl-CoA), EC 1.3.3.6
   oxygen + palmitoyl-CoA -> hexadec-2-enoyl-CoA + hydrogen peroxide  (peroxisome)
   Genes: POX1
   MetaNetX MNXR95367

4. fatty-acid--CoA ligase (hexadecanoate), EC 6.2.1.3
   ATP + CoA + palmitate <-> AMP + diphosphate + palmitoyl-CoA  (peroxisome)
   Genes: FAA2
   KEGG R01280; MetaNetX MNXR99153

5. acetyl-CoA C-acyltransferase (tetracosanoyl-CoA), EC 2.3.1.16
   3-oxohexacosanoyl-CoA + CoA -> acetyl-CoA + tetracosanoyl-CoA  (peroxisome)
   Genes: POT1
   MetaNetX MNXR124343

6. acyl-CoA oxidase (tetracosanoyl-CoA), EC 1.3.3.6
   oxygen + tetracosanoyl-CoA -> hydrogen peroxide + trans-tetracos-2-enoyl-CoA  (peroxisome)
   Genes: POX1

7. acetyl-CoA C-acyltransferase (myristoyl-CoA), EC 2.3.1.16
   3-oxopalmitoyl-CoA + CoA -> acetyl-CoA + myristoyl-CoA  (peroxisome)
   Genes: POT1
   KEGG R03991; MetaNetX MNXR95203

8. acyl-CoA oxidase (tetradecanoyl-CoA), EC 1.3.3.6
   myristoyl-CoA + oxygen -> hydrogen peroxide + trans-tetradec-2-enoyl-CoA  (peroxisome)
   Genes: POX1
   MetaNetX MNXR95366

9. fatty-acid--CoA ligase (tetradecanoate), EC 6.2.1.3
   ATP + CoA + myristate <-> AMP + diphosphate + myristoyl-CoA  (peroxisome)
   Genes: FAA2
   MetaNetX MNXR126663

10. acetyl-CoA C-acyltransferase (lauroyl-CoA), EC 2.3.1.16
   3-oxotetradecanoyl-CoA + CoA -> acetyl-CoA + lauroyl-CoA  (peroxisome)
   Genes: POT1
   KEGG R03858; MetaNetX MNXR95201

11. acyl-CoA oxidase (dodecanoyl-CoA), EC 1.3.3.6
   lauroyl-CoA + oxygen -> hydrogen peroxide + trans-dodec-2-enoyl-CoA  (peroxisome)
   Genes: POX1
   MetaNetX MNXR95365

12. fatty-acid--CoA ligase (dodecanoate), EC 6.2.1.3
   ATP + CoA + laurate <-> AMP + diphosphate + lauroyl-CoA  (peroxisome)
   Genes: FAA2
   MetaNetX MNXR120051

13. acetyl-CoA C-acyltransferase (octanoyl-CoA), EC 2.3.1.16
   3-oxodecanoyl-CoA + CoA -> acetyl-CoA + octanoyl-CoA  (peroxisome)
   Genes: POT1
   KEGG R03778; MetaNetX MNXR95198

14. fatty-acid--CoA ligase (octanoate), EC 6.2.1.3
   ATP + CoA + octanoate <-> AMP + diphosphate + octanoyl-CoA  (peroxisome)
   Genes: FAA2
   MetaNetX MNXR99205

15. acyl-CoA oxidase (octanoyl-CoA), EC 1.3.3.6
   octanoyl-CoA + oxygen -> hydrogen peroxide + trans-oct-2-enoyl-CoA  (peroxisome)
   Genes: POX1

16. acetyl-CoA C-acyltransferase (decanoyl-CoA), EC 2.3.1.16
   3-oxolauroyl-CoA + CoA -> acetyl-CoA + decanoyl-CoA  (peroxisome)
   Genes: POT1
   KEGG R04742; MetaNetX MNXR95200

17. acyl-CoA oxidase (decanoyl-CoA), EC 1.3.3.6
   decanoyl-CoA + oxygen -> hydrogen peroxide + trans-dec-2-enoyl-CoA  (peroxisome)
   Genes: POX1
   MetaNetX MNXR127526

18. fatty-acid--CoA ligase (decanoate), EC 6.2.1.3
   ATP + CoA + decanoate <-> AMP + decanoyl-CoA + diphosphate  (peroxisome)
   Genes: FAA2
   MetaNetX MNXR118203

19. alanine glyoxylate aminotransferase, EC 2.6.1.44
   glyoxylate + L-alanine -> L-glycine + pyruvate  (cytoplasm)
   Genes: AGX1
   KEGG R00369; MetaNetX MNXR95618

20. carnitine O-acetyltransferase, EC 2.3.1.7
   (R)-carnitine + acetyl-CoA -> CoA + O-acetylcarnitine  (cytoplasm)
   Genes: YAT1 or YAT2
   MetaNetX MNXR96926

21. carnitine O-acetyltransferase, EC 2.3.1.7
   CoA + O-acetylcarnitine -> (R)-carnitine + acetyl-CoA  (mitochondrion)
   Genes: CAT2
   MetaNetX MNXR96926

22. catalase, EC 1.11.1.6
   2 hydrogen peroxide -> 2 H2O + oxygen  (cytoplasm)
   Genes: CTT1
   MetaNetX MNXR96455

23. catalase, EC 1.11.1.6
   2 hydrogen peroxide -> 2 H2O + oxygen  (peroxisome)
   Genes: CTA1
   MetaNetX MNXR96455

24. isocitrate dehydrogenase (NADP), EC 1.1.1.42
   isocitrate + NADP(+) <-> 2-oxoglutarate + CO2 + NADPH  (cytoplasm)
   Genes: IDP2
   MetaNetX MNXR100781

25. mevalonate kinase (atp), EC 2.7.1.36
   (R)-mevalonate + ATP -> (R)-5-phosphomevalonic acid + ADP + H+  (cytoplasm)
   Genes: ERG12
   KEGG R02245; MetaNetX MNXR101495

26. mevalonate kinase (ctp), EC 2.7.1.36
   (R)-mevalonate + CTP -> (R)-5-phosphomevalonic acid + CDP + H+  (cytoplasm)
   Genes: ERG12
   MetaNetX MNXR101496

27. mevalonate kinase (gtp), EC 2.7.1.36
   (R)-mevalonate + GTP -> (R)-5-phosphomevalonic acid + GDP + H+  (cytoplasm)
   Genes: ERG12
   MetaNetX MNXR101497

28. mevalonate kinase (UTP), EC 2.7.1.36
   (R)-mevalonate + UTP -> (R)-5-phosphomevalonic acid + H+ + UDP  (cytoplasm)
   Genes: ERG12
   MetaNetX MNXR101498

29. NAD diphosphatase, EC 3.6.1.22
   H2O + NAD -> AMP + 2 H+ + NMN  (peroxisome)
   Genes: NPY1
   MetaNetX MNXR101861

30. isocitrate dehydrogenase, EC 1.1.1.42
   isocitrate + NADP(+) -> 2-oxoglutarate + CO2 + NADPH  (mitochondrion)
   Genes: IDP1
   KEGG R00267; MetaNetX MNXR100781

31. fatty-acid--CoA ligase (dodecanoate), ER membrane, EC 6.2.1.3
   CoA + ATP + laurate <-> lauroyl-CoA + AMP + diphosphate  (endoplasmic reticulum membrane)
   Genes: FAA1
   MetaNetX MNXR120051

32. fatty-acid--CoA ligase (tetradecanoate), ER membrane, EC 6.2.1.3
   CoA + ATP + myristate <-> myristoyl-CoA + AMP + diphosphate  (endoplasmic reticulum membrane)
   Genes: FAA4 or FAA1
   MetaNetX MNXR126663

33. fatty-acid--CoA ligase (hexadecanoate), ER membrane, EC 6.2.1.3
   CoA + ATP + palmitate <-> palmitoyl-CoA + AMP + diphosphate  (endoplasmic reticulum membrane)
   Genes: FAA4 or FAA1
   MetaNetX MNXR99153

34. fatty-acid--CoA ligase (hexadecenoate), ER membrane, EC 6.2.1.3
   CoA + ATP + palmitoleate <-> palmitoleoyl-CoA(4-) + AMP + diphosphate  (endoplasmic reticulum membrane)
   Genes: FAA4 or FAA1
   MetaNetX MNXR126667

35. fatty-acid--CoA ligase (octadecanoate), ER membrane, EC 6.2.1.3
   CoA + ATP + stearate <-> stearoyl-CoA + AMP + diphosphate  (endoplasmic reticulum membrane)
   Genes: FAA4 or FAA1
   MetaNetX MNXR99164

36. fatty-acid--CoA ligase (octadecenoate), ER membrane, EC 6.2.1.3
   CoA + ATP + oleate <-> oleoyl-CoA + AMP + diphosphate  (endoplasmic reticulum membrane)
   Genes: FAA4 or FAA1
   MetaNetX MNXR122919

37. fatty-acid--CoA ligase (dodecanoate), lipid particle, EC 6.2.1.3
   CoA + ATP + laurate <-> diphosphate + AMP + lauroyl-CoA  (lipid particle)
   Genes: FAA1
   MetaNetX MNXR120051

38. fatty-acid--CoA ligase (tetradecanoate), lipid particle, EC 6.2.1.3
   CoA + ATP + myristate <-> diphosphate + AMP + myristoyl-CoA  (lipid particle)
   Genes: FAA4 or FAA1
   MetaNetX MNXR126663

39. fatty-acid--CoA ligase (hexadecanoate), lipid particle, EC 6.2.1.3
   CoA + ATP + palmitate <-> diphosphate + AMP + palmitoyl-CoA  (lipid particle)
   Genes: FAA4 or FAA1
   MetaNetX MNXR99153

40. fatty-acid--CoA ligase (hexadecenoate), lipid particle, EC 6.2.1.3
   CoA + ATP + palmitoleate <-> diphosphate + AMP + palmitoleoyl-CoA(4-)  (lipid particle)
   Genes: FAA4 or FAA1
   MetaNetX MNXR126667

41. fatty-acid--CoA ligase (octadecanoate), lipid particle, EC 6.2.1.3
   CoA + ATP + stearate <-> diphosphate + AMP + stearoyl-CoA  (lipid particle)
   Genes: FAA4 or FAA1
   MetaNetX MNXR99164

42. fatty-acid--CoA ligase (octadecenoate), lipid particle, EC 6.2.1.3
   CoA + ATP + oleate <-> diphosphate + AMP + oleoyl-CoA  (lipid particle)
   Genes: FAA4 or FAA1
   MetaNetX MNXR122919

43. fatty-acid--CoA ligase (hexadecenoate), peroxisome, EC 6.2.1.3
   ATP + CoA + palmitoleate <-> AMP + diphosphate + palmitoleoyl-CoA(4-)  (peroxisome)
   Genes: FAA2
   MetaNetX MNXR126667

44. acyl-CoA oxidase (palmitoleoyl-CoA), EC 1.3.3.6
   oxygen + palmitoleoyl-CoA(4-) -> hydrogen peroxide + trans-2,cis-9-hexadecadienoyl-CoA  (peroxisome)
   Genes: POX1

45. fatty-acid--CoA ligase (octadecanoate), peroxisome, EC 6.2.1.3
   ATP + CoA + stearate <-> AMP + diphosphate + stearoyl-CoA  (peroxisome)
   Genes: FAA2
   MetaNetX MNXR99164

46. acyl-CoA oxidase (octadecanoyl-CoA), EC 1.3.3.6
   oxygen + stearoyl-CoA -> hydrogen peroxide + trans-octadec-2-enoyl-CoA  (peroxisome)
   Genes: POX1
   MetaNetX MNXR95368

47. fatty-acid--CoA ligase (octadecenoate), peroxisome, EC 6.2.1.3
   ATP + CoA + oleate <-> AMP + diphosphate + oleoyl-CoA  (peroxisome)
   Genes: FAA2
   MetaNetX MNXR122919

48. acyl-CoA oxidase (oleoyl-CoA), EC 1.3.3.6
   oleoyl-CoA + oxygen -> hydrogen peroxide + trans-2,cis-9-octadecadienoyl-CoA  (peroxisome)
   Genes: POX1

49. fatty-acid--CoA ligase (arachidate), cell envelope, EC 6.2.1.3
   ATP + CoA + arachidate <-> AMP + diphosphate + icosanoyl-CoA  (cell envelope)
   Genes: FAA3

50. fatty-acid--CoA ligase (behenate), cell envelope, EC 6.2.1.3
   ATP + CoA + behenate <-> AMP + diphosphate + docosanoyl-CoA  (cell envelope)
   Genes: FAA3

51. fatty-acid--CoA ligase (lignoceric acid), cell envelope, EC 6.2.1.3
   ATP + CoA + lignoceric acid <-> AMP + diphosphate + tetracosanoyl-CoA  (cell envelope)
   Genes: FAA3
   MetaNetX MNXR126665

52. fatty-acid--CoA ligase (cerotic acid), cell envelope, EC 6.2.1.3
   ATP + CoA + cerotic acid <-> AMP + diphosphate + hexacosanoyl-CoA  (cell envelope)
   Genes: FAA3
   MetaNetX MNXR128076

53. acetyl-CoA C-acyltransferase (acetyl-CoA), EC 2.3.1.16
   CoA + acetoacetyl-CoA -> 2 acetyl-CoA  (peroxisome)
   Genes: POT1
   MetaNetX MNXR95194

54. acetyl-CoA C-acyltransferase (butanoyl-CoA), EC 2.3.1.16
   CoA + 3-oxohexanoyl-CoA -> acetyl-CoA + butanoyl-CoA  (peroxisome)
   Genes: POT1

55. acyl-CoA oxidase (butanoyl-CoA), EC 1.3.3.6
   oxygen + butanoyl-CoA -> hydrogen peroxide + but-2-enoyl-CoA  (peroxisome)
   Genes: POX1

56. acetyl-CoA C-acyltransferase (hexanoyl-CoA), EC 2.3.1.16
   CoA + 3-oxooctanoyl-CoA -> acetyl-CoA + hexanoyl-CoA  (peroxisome)
   Genes: POT1

57. acyl-CoA oxidase (hexanoyl-CoA), EC 1.3.3.6
   oxygen + hexanoyl-CoA -> hydrogen peroxide + trans-hex-2-enoyl-CoA  (peroxisome)
   Genes: POX1

58. acetyl-CoA C-acyltransferase (stearoyl-CoA), EC 2.3.1.16
   CoA + 3-oxoicosanoyl-CoA -> acetyl-CoA + stearoyl-CoA  (peroxisome)
   Genes: POT1

59. acetyl-CoA C-acyltransferase (icosanoyl-CoA), EC 2.3.1.16
   CoA + 3-oxodocosanoyl-CoA -> acetyl-CoA + icosanoyl-CoA  (peroxisome)
   Genes: POT1

60. acyl-CoA oxidase (icosanoyl-CoA), EC 1.3.3.6
   oxygen + icosanoyl-CoA -> hydrogen peroxide + trans-icos-2-enoyl-CoA  (peroxisome)
   Genes: POX1

61. acetyl-CoA C-acyltransferase (docosanoyl-CoA), EC 2.3.1.16
   CoA + 3-oxotetracosanoyl-CoA -> acetyl-CoA + docosanoyl-CoA  (peroxisome)
   Genes: POT1

62. acyl-CoA oxidase (docosanoyl-CoA), EC 1.3.3.6
   oxygen + docosanoyl-CoA -> hydrogen peroxide + trans-docos-2-enoyl-CoA  (peroxisome)
   Genes: POX1

63. acetyl-CoA C-acyltransferase (cis-tetradec-7-enoyl-CoA), EC 2.3.1.16
   CoA + 3-oxo-cis-hexadec-9-enoyl-CoA -> acetyl-CoA + cis-tetradec-7-enoyl-CoA  (peroxisome)
   Genes: POT1

64. acyl-CoA oxidase (cis-tetradec-7-enoyl-CoA), EC 1.3.3.6
   oxygen + cis-tetradec-7-enoyl-CoA -> hydrogen peroxide + trans-2,cis-7-tetradecadienoyl-CoA  (peroxisome)
   Genes: POX1

65. acetyl-CoA C-acyltransferase (cis-dodec-5-enoyl-CoA), EC 2.3.1.16
   CoA + 3-oxo-cis-tetradec-7-enoyl-CoA -> acetyl-CoA + cis-dodec-5-enoyl-CoA  (peroxisome)
   Genes: POT1

66. acyl-CoA oxidase (cis-dodec-5-enoyl-CoA), EC 1.3.3.6
   oxygen + cis-dodec-5-enoyl-CoA -> hydrogen peroxide + trans-2,cis-5-dodecadienoyl-CoA  (peroxisome)
   Genes: POX1

67. delta3,delta2-enoyl-CoA isomerase (trans-2,cis-5-dodecadienoyl-CoA), EC 5.3.3.8
   trans-2,cis-5-dodecadienoyl-CoA -> trans-3,cis-5-dodecadienoyl-CoA  (peroxisome)
   Genes: ECI1

68. acetyl-CoA C-acyltransferase (cis-dec-3-enoyl-CoA), EC 2.3.1.16
   CoA + 3-oxo-cis-dodec-5-enoyl-CoA -> acetyl-CoA + cis-dec-3-enoyl-CoA  (peroxisome)
   Genes: POT1

69. delta3,delta2-enoyl-CoA isomerase (cis-dec-3-enoyl-CoA), EC 5.3.3.8
   cis-dec-3-enoyl-CoA -> trans-dec-2-enoyl-CoA  (peroxisome)
   Genes: ECI1

70. acetyl-CoA C-acyltransferase (cis-hexadec-7-enoyl-CoA), EC 2.3.1.16
   CoA + 3-oxo-cis-octadec-9-enoyl-CoA -> acetyl-CoA + cis-hexadec-7-enoyl-CoA  (peroxisome)
   Genes: POT1

71. acyl-CoA oxidase (cis-hexadec-7-enoyl-CoA), EC 1.3.3.6
   oxygen + cis-hexadec-7-enoyl-CoA -> hydrogen peroxide + trans-2,cis-7-hexadecadienoyl-CoA  (peroxisome)
   Genes: POX1

72. acetyl-CoA C-acyltransferase (cis-tetradec-5-enoyl-CoA), EC 2.3.1.16
   CoA + 3-oxo-cis-hexadec-7-enoyl-CoA -> acetyl-CoA + cis-tetradec-5-enoyl-CoA  (peroxisome)
   Genes: POT1

73. acyl-CoA oxidase (cis-tetradec-5-enoyl-CoA), EC 1.3.3.6
   oxygen + cis-tetradec-5-enoyl-CoA -> hydrogen peroxide + trans-2,cis-5-tetradecadienoyl-CoA  (peroxisome)
   Genes: POX1

74. delta3,delta2-enoyl-CoA isomerase (trans-2,cis-5-tetradecadienoyl-CoA), EC 5.3.3.8
   trans-2,cis-5-tetradecadienoyl-CoA -> trans-3,cis-5-tetradecadienoyl-CoA  (peroxisome)
   Genes: ECI1

75. acetyl-CoA C-acyltransferase (cis-dodec-3-enoyl-CoA), EC 2.3.1.16
   CoA + 3-oxo-cis-tetradec-5-enoyl-CoA -> acetyl-CoA + cis-dodec-3-enoyl-CoA  (peroxisome)
   Genes: POT1

76. delta3,delta2-enoyl-CoA isomerase (cis-dodec-3-enoyl-CoA), EC 5.3.3.8
   cis-dodec-3-enoyl-CoA -> trans-dodec-2-enoyl-CoA  (peroxisome)
   Genes: ECI1

77. 2,4-dienoyl-CoA reductase (trans-2,trans-4-dodecadienoyl-CoA), EC 1.3.1.34
   H+ + NADPH + trans-2,trans-4-dodecadienoyl-CoA -> NADP(+) + trans-dodec-3-enoyl-CoA  (peroxisome)
   Genes: SPS19

78. isocitrate dehydrogenase (NADP+), peroxisomal, EC 1.1.1.42
   isocitrate + NADP(+) -> 2-oxoglutarate + CO2 + NADPH  (peroxisome)
   Genes: IDP3
   KEGG R00267; MetaNetX MNXR100781

79. delta3,delta2-enoyl-CoA isomerase (trans-dodec-3-enoyl-CoA), EC 5.3.3.8
   trans-dodec-3-enoyl-CoA -> trans-dodec-2-enoyl-CoA  (peroxisome)
   Genes: ECI1

80. 2,4-dienoyl-CoA reductase (trans-2,trans-4-tetradecadienoyl-CoA), EC 1.3.1.34
   H+ + NADPH + trans-2,trans-4-tetradecadienoyl-CoA -> NADP(+) + trans-tetradec-3-enoyl-CoA  (peroxisome)
   Genes: SPS19

81. delta3,delta2-enoyl-CoA isomerase (trans-tetradec-3-enoyl-CoA), EC 5.3.3.8
   trans-tetradec-3-enoyl-CoA -> trans-tetradec-2-enoyl-CoA  (peroxisome)
   Genes: ECI1

82. fatty acyl-CoA transport via ABC system (C12:0)
   ATP [cytoplasm] + H2O [cytoplasm] + lauroyl-CoA [cytoplasm] -> ADP [cytoplasm] + H+ [cytoplasm] + lauroyl-CoA [peroxisome] + phosphate [cytoplasm]
   Genes: PXA2 and PXA1

83. fatty acyl-CoA transport via ABC system (C14:0)
   ATP [cytoplasm] + H2O [cytoplasm] + myristoyl-CoA [cytoplasm] -> ADP [cytoplasm] + H+ [cytoplasm] + myristoyl-CoA [peroxisome] + phosphate [cytoplasm]
   Genes: PXA2 and PXA1

84. fatty acyl-CoA transport via ABC system (C16:0)
   ATP [cytoplasm] + H2O [cytoplasm] + palmitoyl-CoA [cytoplasm] -> ADP [cytoplasm] + H+ [cytoplasm] + palmitoyl-CoA [peroxisome] + phosphate [cytoplasm]
   Genes: PXA2 and PXA1
   MetaNetX MNXR99100

85. fatty acyl-CoA transport via ABC system (C16:1)
   ATP [cytoplasm] + H2O [cytoplasm] + palmitoleoyl-CoA(4-) [cytoplasm] -> ADP [cytoplasm] + H+ [cytoplasm] + phosphate [cytoplasm] + palmitoleoyl-CoA(4-) [peroxisome]
   Genes: PXA2 and PXA1

86. fatty acyl-CoA transport via ABC system (C18:0)
   ATP [cytoplasm] + H2O [cytoplasm] + stearoyl-CoA [cytoplasm] -> ADP [cytoplasm] + H+ [cytoplasm] + phosphate [cytoplasm] + stearoyl-CoA [peroxisome]
   Genes: PXA2 and PXA1
   MetaNetX MNXR104597

87. fatty acyl-CoA transport via ABC system (C18:1)
   ATP [cytoplasm] + H2O [cytoplasm] + oleoyl-CoA [cytoplasm] -> ADP [cytoplasm] + H+ [cytoplasm] + oleoyl-CoA [peroxisome] + phosphate [cytoplasm]
   Genes: PXA2 and PXA1

88. fatty acyl-CoA transport via ABC system (C20:0)
   ATP [cytoplasm] + H2O [cytoplasm] + icosanoyl-CoA [cytoplasm] -> ADP [cytoplasm] + H+ [cytoplasm] + phosphate [cytoplasm] + icosanoyl-CoA [peroxisome]
   Genes: PXA2 and PXA1

89. fatty acyl-CoA transport via ABC system (C22:0)
   ATP [cytoplasm] + H2O [cytoplasm] + docosanoyl-CoA [cytoplasm] -> ADP [cytoplasm] + H+ [cytoplasm] + phosphate [cytoplasm] + docosanoyl-CoA [peroxisome]
   Genes: PXA2 and PXA1

90. fatty acyl-CoA transport via ABC system (C24:0)
   ATP [cytoplasm] + H2O [cytoplasm] + tetracosanoyl-CoA [cytoplasm] -> ADP [cytoplasm] + H+ [cytoplasm] + phosphate [cytoplasm] + tetracosanoyl-CoA [peroxisome]
   Genes: PXA2 and PXA1

91. fatty acyl-CoA transport via ABC system (C26:0)
   ATP [cytoplasm] + H2O [cytoplasm] + hexacosanoyl-CoA [cytoplasm] -> ADP [cytoplasm] + H+ [cytoplasm] + hexacosanoyl-CoA [peroxisome] + phosphate [cytoplasm]
   Genes: PXA2 and PXA1

92. acyl-CoA oxidase (hexacosanoyl-CoA), EC 1.3.3.6
   hexacosanoyl-CoA + oxygen -> hydrogen peroxide + trans-hexacos-2-enoyl-CoA  (peroxisome)
   Genes: POX1
   MetaNetX MNXR124346

Genes: POT1, POX1, AGX1, YAT1, YAT2, CAT2, CTT1, CTA1, FAA2, IDP2, IDP3, ERG12, NPY1, IDP1, FAA1, FAA4, FAA3, ECI1, SPS19, PXA2, PXA1